De Novo Triacylglycerol Biosynthesis TG(20:0/22:4(7Z,10Z,13Z,16Z)/20:2(11Z,14Z)) (SMP0140577, PW142245)

Organism: Mus musculus
Category: Metabolite Pathway / Metabolic
Propagated by homology from PW034798

Summary
A triglyceride (TG, triacylglycerol, TAG, or triacylglyceride) is an ester derived from glycerol and three fatty acids. Triglycerides are the main constituents of body fat in humans and other animals, as well as vegetable fat. They are also present in the blood to enable the bidirectional transference of adipose fat and blood glucose from the liver, and are a major component of human skin oils. (Wikipedia) De novo biosynthesis of triglycerides is also known as the phosphatidic acid pathway, and it is mainly associated with the liver and adipose tissue. All membrane-localized enzymes are coloured dark green in the image. First, dihydroxyacetone phosphate (or glycerone phosphate) from glycolysis is used by the cytosolic enzyme glycerol-3-phosphate dehydrogenase [NAD(+)] to synthesize sn-glycerol 3-phosphate. Second, the mitochondrial outer membrane enzyme glycerol-3-phosphate acyltransferase esterifies an acyl-group to the sn-1 position of sn-glycerol 3-phosphate to form 1-acyl-sn-glycerol 3-phosphate (lysophosphatidic acid or LPA). The next three steps are localized to the endoplasmic reticulum membrane. The enzyme 1-acyl-sn-glycerol-3-phosphate acyltransferase converts LPA into phosphatidic acid (1,2-diacyl-sn-glycerol 3-phosphate) by esterifying an acyl-group to the sn-2 position of the glycerol backbone. Next, magnesium-dependent phosphatidate phosphatase catalyzes the conversion of phosphatidic acid into diacylglycerol. Last, the enzyme diacylglycerol O-acyltransferase synthesizes triacylglycerol from diacylglycerol and a fatty acyl-CoA.

Proteins
Glycerol-3-phosphate dehydrogenase [NAD(+)], cytoplasmic (Gpd1, P13707); Glycerol-3-phosphate dehydrogenase [NAD(+)], cytoplasmic (Gpd1, Q5DTS5); Glycerol-3-phosphate acyltransferase; 1-acyl-sn-glycerol-3-phosphate acyltransferase

Genes in the diagram
Gpam, Agpat1, Lpin1, Dgat1

Metabolites
Adrenoyl-CoA; Coenzyme A; DG(20:0/22:4(7Z,10Z,13Z,16Z)/0:0); Dihydroxyacetone phosphate; Eicosadienoyl-CoA; Eicosanoyl-CoA; Glycerol 3-phosphate; Hydrogen Ion; LysoPA(20:0/0:0); NAD; NADH; PA(20:0/22:4(7Z,10Z,13Z,16Z)); Phosphate; TG(20:0/22:4(7Z,10Z,13Z,16Z)/20:2(11Z,14Z)); Water

Reactions among these elements
1. Dihydroxyacetone phosphate + NADH => Glycerol 3-phosphate + NAD; catalysed by Glycerol-3-phosphate dehydrogenase [NAD(+)], cytoplasmic (Gpd1)
2. Eicosanoyl-CoA + Glycerol 3-phosphate => Coenzyme A + LysoPA(20:0/0:0); catalysed by Glycerol-3-phosphate acyltransferase (Gpam)
3. LysoPA(20:0/0:0) + Adrenoyl-CoA => Coenzyme A + PA(20:0/22:4(7Z,10Z,13Z,16Z)); catalysed by 1-Acyl-sn-glycerol-3-phosphate acyltransferase (Agpat2)
4. PA(20:0/22:4(7Z,10Z,13Z,16Z)) + Water => DG(20:0/22:4(7Z,10Z,13Z,16Z)/0:0) + Phosphate; catalysed by Phosphatidate phosphatase (Lpin1)
5. DG(20:0/22:4(7Z,10Z,13Z,16Z)/0:0) + Eicosadienoyl-CoA => TG(20:0/22:4(7Z,10Z,13Z,16Z)/20:2(11Z,14Z)) + Coenzyme A; catalysed by Diacylglycerol O-acyltransferase

References
PMID 3027100, PMID 3755721, PMID 3015943, PMID 1721057, PMID 16682971, PMID 16141072, PMID 9299423, PMID 14656967, PMID 15367102, PMID 11792863, PMID 11138012, PMID 9789033